Path2Models BMID000000142349: Amino sugar and nucleotide sugar metabolism
Organism: Eubacterium siraeum 70/3
15 reactions and 17 genes.
The model assigns no subsystems; reactions are grouped by the KEGG pathway of their KEGG reaction, so a group may be only a fragment of its pathway. Arrows are two-way because the pipeline did not curate directions.

reaction | equation | compartment | EC | gene rule | PMID
MNXR55998_i: UDP-glucose 4-epimerase | UDP-D-glucose(2-) <-> UDP-alpha-D-galactose | intracellular | 5.1.3.2 | EUS_15090 | -
MNXR32659_i: ATP:D-galactose 1-phosphotransferase | H(+) + alpha-D-galactose 1-phosphate(2-) + ADP <-> ATP + D-galactopyranose | intracellular | 2.7.1.6 | EUS_21880 | -
MNXR15051_i: CDPglucose 4,6-hydro-lyase | CDP-4-dehydro-6-deoxy-D-glucose(2-) + H2O <-> CDP-D-glucose(2-) | intracellular | 4.2.1.45 | EUS_16950 | -
MNXR33817_i: CTP:alpha-D-glucose-1-phosphate cytidylyltransferase | H(+) + diphosphate(3-) + CDP-D-glucose(2-) <-> H(+) + CTP(3-) + alpha-D-glucose 1-phosphate(2-) | intracellular | 2.7.7.33 | EUS_16980 | -
MNXR34277_i: alpha-D-Glucose 1-phosphate 1,6-phosphomutase | alpha-D-glucose 6-phosphate(2-) <-> alpha-D-glucose 1-phosphate(2-) | intracellular | 5.4.2.10, 5.4.2.2, 5.4.2.5, 5.4.2.6, 5.4.2.8 | EUS_21740 | -
MNXR37123_i: UTP:alpha-D-glucose-1-phosphate uridylyltransferase | H(+) + diphosphate(3-) + UDP-D-glucose(2-) <-> H(+) + UTP (3-) + alpha-D-glucose 1-phosphate(2-) | intracellular | 2.7.7.9 | EUS_23150 | -
MNXR33815_i: ATP:alpha-D-glucose-1-phosphate adenylyltransferase | H(+) + ATP + alpha-D-glucose 1-phosphate(2-) <-> diphosphate(3-) + ADP-D-glucose | intracellular | 2.7.7.27 | EUS_05080 or EUS_05090 | -
MNXR35757_i: alpha-D-Glucose 6-phosphate ketol-isomerase | beta-D-fructofuranose 6-phosphate(2-) <-> alpha-D-glucose 6-phosphate(2-) | intracellular | 5.3.1.9 | EUS_07590 | -
MNXR14890_i: ATP:alpha-D-glucose 6-phosphotransferase | H(+) + alpha-D-glucose 6-phosphate(2-) + ADP <-> ATP + alpha-D-glucose | intracellular | 2.7.1.1, 2.7.1.2 | EUS_13730 or EUS_19230 | -
MNXR14977_i: Polyphosphate:D-glucose 6-phosphotransferase | an oligophosphate + alpha-D-glucose <-> an oligophosphate + alpha-D-glucose 6-phosphate(2-) | intracellular | 2.7.1.63 | EUS_13730 or EUS_19230 | -
MNXR35641_i: D-mannose-6-phosphate aldose-ketose-isomerase | beta-D-fructofuranose 6-phosphate(2-) <-> D-mannopyranose 6-phosphate(2-) | intracellular | 5.3.1.8 | EUS_13740 | -
MNXR37162_i: L-glutamine:D-fructose-6-phosphate isomerase (deaminating) | L-glutamine zwitterion + beta-D-fructofuranose 6-phosphate(2-) <-> 2-ammonio-2-deoxy-D-glucopyranose 6-phosphate(1-) + L-glutamate | intracellular | 2.6.1.16 | EUS_20710 or EUS_09440 | -
MNXR37125_i: D-glucosamine-6-phosphate aminohydrolase (ketol isomerizing) | H2O + 2-ammonio-2-deoxy-D-glucopyranose 6-phosphate(1-) <-> NH4(+) + beta-D-fructofuranose 6-phosphate(2-) | intracellular | 3.5.99.6 | EUS_09440 or EUS_20710 | -
MNXR14817_i: D-xylose xylohydrolase | H2O + 1,4-beta-D-Xylan <-> D-xylose + 1,4-beta-D-Xylan | intracellular | 3.2.1.37 | EUS_19770 | -
MNXR14886_i: alpha-L-arabinan arabinofuranohydrolase | H2O + Arabinan <-> L-arabinopyranose + Arabinan | intracellular | 3.2.1.55 | EUS_17870 or EUS_17880 or EUS_19770 | -